A KEGG organism pathway
Organism: Bradyrhizobium sp. ORS 278 (Prokaryotes > Bacteria > Alphaproteobacteria > Bradyrhizobium)
Genes are placed on KEGG's reference pathway by orthology. The organism may not use every step.

Reaction sequence 1
1) L-Tyrosine <=> 3-(4-Hydroxyphenyl)pyruvate. L-Tyrosine + 2-Oxoglutarate <=> 3-(4-Hydroxyphenyl)pyruvate + L-Glutamate (R00734, EC 2.6.1.1, 2.6.1.57, 2.6.1.9). Catalysed by aspartate aminotransferase: aatA (BRADO5973); histidinol-phosphate aminotransferase: hisC (BRADO0818), BRADO4744, hisC (BRADO6463); aromatic-amino-acid transaminase: BRADO3492.
2) 3-(4-Hydroxyphenyl)pyruvate => Homogentisate. 3-(4-Hydroxyphenyl)pyruvate + Oxygen <=> Homogentisate + CO2 (R02521, EC 1.13.11.27). Catalysed by 4-hydroxyphenylpyruvate dioxygenase: hpd (BRADO6961).
3) Homogentisate => 4-Maleylacetoacetate. Homogentisate + Oxygen <=> 4-Maleylacetoacetate (R02519, EC 1.13.11.5). Catalysed by homogentisate 1,2-dioxygenase: hmgA (BRADO6966).
4) 4-Maleylacetoacetate <=> 4-Fumarylacetoacetate (R03181, EC 5.2.1.2). Catalysed by maleylacetoacetate isomerase: maiA (BRADO0684).
5) 4-Fumarylacetoacetate => Acetoacetate + Fumarate. Acetoacetate + Fumarate <=> 4-Fumarylacetoacetate + H2O (R01364, EC 3.7.1.2). Catalysed by fumarylacetoacetase: fahA (BRADO6964).

Reaction sequence 2 (genes listed for only part of it)
1) 3,4-Dihydroxyphenylacetate <=> 2-Hydroxy-5-carboxymethylmuconate semialdehyde. 3,4-Dihydroxyphenylacetate + Oxygen <=> 2-Hydroxy-5-carboxymethylmuconate semialdehyde (R03303, EC 1.13.11.15). Catalysed by 3,4-dihydroxyphenylacetate 2,3-dioxygenase: hpcB (BRADO4665).
2) 2-Hydroxy-5-carboxymethylmuconate semialdehyde <=> 5-Carboxymethyl-2-hydroxymuconate. 2-Hydroxy-5-carboxymethylmuconate semialdehyde + NAD+ + H2O <=> 5-Carboxymethyl-2-hydroxymuconate + NADH + H+ (R04418, EC 1.1.1.312, 1.2.1.60). Catalysed by 5-carboxymethyl-2-hydroxymuconic-semialdehyde dehydrogenase: BRADO2593; 2-hydroxy-4-carboxymuconate semialdehyde hemiacetal dehydrogenase: ligC (BRADO2343).
3) 5-Carboxymethyl-2-hydroxymuconate <=> 5-Carboxy-2-oxohept-3-enedioate (R04379, EC 5.3.3.10). Catalysed by 5-carboxymethyl-2-hydroxymuconate isomerase: BRADO2594.
4) 5-Carboxy-2-oxohept-3-enedioate => 2-Hydroxyhepta-2,4-dienedioate. Reaction R04380. No gene is listed for this step.
5) 2-Hydroxyhepta-2,4-dienedioate <=> 2-Oxohept-3-enedioate. Reaction R04134. No gene is listed for this step.

Further reactions
* 3,4-Dihydroxy-L-phenylalanine => Dopamine. 3,4-Dihydroxy-L-phenylalanine <=> Dopamine + CO2 (R02080, EC 4.1.1.28). Catalysed by aromatic-L-amino-acid/L-tryptophan decarboxylase: BRADO5059.
* L-Tyrosine => Tyramine. L-Tyrosine <=> Tyramine + CO2 (R00736, EC 4.1.1.28). Catalysed by aromatic-L-amino-acid/L-tryptophan decarboxylase: BRADO5059.
* Tyramine => 4-Hydroxyphenylacetaldehyde. Tyramine + H2O + Oxygen <=> 4-Hydroxyphenylacetaldehyde + Ammonia + Hydrogen peroxide (R02382, EC 1.4.3.21, 1.4.3.4). Catalysed by monoamine oxidase: conserved hypothetical protein (BRADO0266), BRADO1842; primary-amine oxidase: BRADO6525.
* 2,5-Dihydroxybenzoate => Maleylpyruvate. 2,5-Dihydroxybenzoate + Oxygen <=> Maleylpyruvate (R02656, EC 1.13.11.4). Catalysed by gentisate 1,2-dioxygenase: BRADO0683.
* 3-Fumarylpyruvate => Pyruvate + Fumarate. 3-Fumarylpyruvate + H2O <=> Fumarate + Pyruvate (R01085, EC 3.7.1.20). Catalysed by fumarylpyruvate hydrolase: BRADO5209, BRADO5494.
* 2-Hydroxy-5-carboxymethylmuconate semialdehyde <=> 5-Carboxymethyl-2-hydroxymuconate. 2-Hydroxy-5-carboxymethylmuconate semialdehyde + NADP+ + H2O <=> 5-Carboxymethyl-2-hydroxymuconate + NADPH + H+ (R04419, EC 1.1.1.312). Catalysed by 2-hydroxy-4-carboxymuconate semialdehyde hemiacetal dehydrogenase: ligC.
* 2-Hydroxyhepta-2,4-dienedioate => 2,4-Dihydroxyhept-2-enedioate. 2-Hydroxyhepta-2,4-dienedioate + H2O <=> 2,4-Dihydroxyhept-2-enedioate (R06897, EC 4.2.1.-). Catalysed by 2-oxo-hept-3-ene-1,7-dioate hydratase: hpcG (BRADO2595).
* 2,4-Dihydroxyhept-2-enedioate => Succinate semialdehyde. Succinate semialdehyde + Pyruvate <=> 2,4-Dihydroxyhept-2-enedioate (R01647, EC 4.1.2.52). Catalysed by 4-hydroxy-2-oxoheptanedioate aldolase: BRADO2598, BRADO2801.
* Succinate semialdehyde => Succinate. Succinate semialdehyde + NAD+ + H2O <=> Succinate + NADH + H+ (R00713, EC 1.2.1.16). Catalysed by succinate-semialdehyde dehydrogenase / glutarate-semialdehyde dehydrogenase: gabD (BRADO0028).
* Succinate semialdehyde => Succinate. Succinate semialdehyde + NADP+ + H2O <=> Succinate + NADPH + H+ (R00714, EC 1.2.1.16, 1.2.1.79). Catalysed by succinate-semialdehyde dehydrogenase / glutarate-semialdehyde dehydrogenase: gabD.
* 2-Oxohept-3-enedioate => 2,4-Dihydroxyhept-2-enedioate. 2-Oxohept-3-enedioate + H2O <=> 2,4-Dihydroxyhept-2-enedioate (R04132, EC 4.2.1.-). Catalysed by 2-oxo-hept-3-ene-1,7-dioate hydratase: hpcG.
* Dopamine => 3,4-Dihydroxyphenylacetaldehyde. Dopamine + H2O + Oxygen <=> 3,4-Dihydroxyphenylacetaldehyde + Ammonia + Hydrogen peroxide (R04300, EC 1.4.3.21, 1.4.3.4). Catalysed by monoamine oxidase: conserved hypothetical protein, BRADO1842; primary-amine oxidase: BRADO6525.
* 3-Methoxytyramine => 3-Methoxy-4-hydroxyphenylacetaldehyde. 3-Methoxytyramine + H2O + Oxygen <=> 3-Methoxy-4-hydroxyphenylacetaldehyde + Hydrogen peroxide + Ammonia (R04890, EC 1.4.3.4). Catalysed by monoamine oxidase: conserved hypothetical protein, BRADO1842.
* L-Noradrenaline => 3,4-Dihydroxymandelaldehyde. L-Noradrenaline + H2O + Oxygen <=> 3,4-Dihydroxymandelaldehyde + Ammonia + Hydrogen peroxide (R02532, EC 1.4.3.4). Catalysed by monoamine oxidase: conserved hypothetical protein, BRADO1842.
* L-Normetanephrine => 3-Methoxy-4-hydroxyphenylglycolaldehyde. L-Normetanephrine + H2O + Oxygen <=> 3-Methoxy-4-hydroxyphenylglycolaldehyde + Ammonia + Hydrogen peroxide (R04893, EC 1.4.3.4). Catalysed by monoamine oxidase: conserved hypothetical protein, BRADO1842.
* L-Adrenaline => 3,4-Dihydroxymandelaldehyde. L-Adrenaline + H2O + Oxygen <=> 3,4-Dihydroxymandelaldehyde + Methylamine + Hydrogen peroxide (R02919, EC 1.4.3.4). Catalysed by monoamine oxidase: conserved hypothetical protein, BRADO1842.
* L-Metanephrine => 3-Methoxy-4-hydroxyphenylglycolaldehyde. L-Metanephrine + H2O + Oxygen <=> 3-Methoxy-4-hydroxyphenylglycolaldehyde + Hydrogen peroxide + Methylamine (R04894, EC 1.4.3.4). Catalysed by monoamine oxidase: conserved hypothetical protein, BRADO1842.
* (R)-3-(4-Hydroxyphenyl)lactate <=> 3-(4-Hydroxyphenyl)pyruvate. (R)-3-(4-Hydroxyphenyl)lactate + NAD+ <=> 3-(4-Hydroxyphenyl)pyruvate + NADH + H+ (R03337, EC 1.1.1.237). Catalysed by hydroxycarboxylate dehydrogenase B: BRADO2597.
* (R)-3-(4-Hydroxyphenyl)lactate <=> 3-(4-Hydroxyphenyl)pyruvate. (R)-3-(4-Hydroxyphenyl)lactate + NADP+ <=> 3-(4-Hydroxyphenyl)pyruvate + NADPH + H+ (R03339, EC 1.1.1.237). Catalysed by hydroxycarboxylate dehydrogenase B: BRADO2597.
* 3,4-Dihydroxyphenylethyleneglycol <=> 3,4-Dihydroxymandelaldehyde. 3,4-Dihydroxyphenylethyleneglycol + NAD+ <=> 3,4-Dihydroxymandelaldehyde + NADH + H+ (R04880, EC 1.1.1.1). Catalysed by S-(hydroxymethyl)glutathione dehydrogenase / alcohol dehydrogenase: adh (BRADO0921), adhC (BRADO5486); alcohol dehydrogenase, propanol-preferring: BRADO2457, adhA (BRADO2866), BRADO3321, BRADO5308.

Name of this pathway: Tyrosine metabolism - Bradyrhizobium sp. ORS 278
KEGG pathway bra00350
Class: Metabolism > Amino acid metabolism

Modules complete in this genome
* Tyrosine degradation, tyrosine => homogentisate (M00044)
